Cardiolipin Biosynthesis CL(18:1(9Z)/18:4(6Z,9Z,12Z,15Z)/18:2(9Z,12Z)/16:1(9Z)) (SMP0653469)

Organism: Rattus norvegicus
Category: Metabolite Pathway / Metabolic

Summary:
Cardiolipin (CL) is an important component of the inner mitochondrial membrane where it constitutes about 20% of the total lipid composition. It is essential for the optimal function of numerous enzymes that are involved in mitochondrial energy metabolism (Wikipedia). Cardiolipin biosynthesis occurs mainly in the mitochondria, but there also exists an alternative synthesis route for CDP-diacylglycerol that takes place in the endoplasmic reticulum. This second route may supplement this pathway. All membrane-localized enzymes are coloured dark green in the image. First, dihydroxyacetone phosphate (or glycerone phosphate) from glycolysis is used by the cytosolic enzyme glycerol-3-phosphate dehydrogenase [NAD(+)] to synthesize sn-glycerol 3-phosphate. Second, the mitochondrial outer membrane enzyme glycerol-3-phosphate acyltransferase esterifies an acyl-group to the sn-1 position of sn-glycerol 3-phosphate to form 1-acyl-sn-glycerol 3-phosphate (lysophosphatidic acid or LPA). Third, the enzyme 1-acyl-sn-glycerol-3-phosphate acyltransferase converts LPA into phosphatidic acid (PA or 1,2-diacyl-sn-glycerol 3-phosphate) by esterifying an acyl-group to the sn-2 position of the glycerol backbone. PA is then transferred to the inner mitochondrial membrane to continue cardiolipin synthesis. Fourth, magnesium-dependent phosphatidate cytidylyltransferase catalyzes the conversion of PA into CDP-diacylglycerol. Fifth, CDP-diacylglycerol--glycerol-3-phosphate 3-phosphatidyltransferase synthesizes phosphatidylglycerophosphate (PGP). Sixth, phosphatidylglycerophosphatase and protein-tyrosine phosphatase dephosphorylates PGP to form phosphatidylglycerol (PG). Last, cardiolipin synthase catalyzes the synthesis of cardiolipin by transferring a phosphatidyl group from a second CDP-diacylglycerol to PG. It requires a divalent metal cation cofactor.

References:
PMID 15057822, PMID 22673903, PMID 15489334, PMID 15632090